One subsystem of AGORA2 Escherichia coli TW14425, a genome-scale metabolic model of Escherichia coli TW14425, version 2.01: 18 reactions and 14 genes.

reaction | equation | compartment | EC | gene rule | PMID
Amylomaltase (maltotriose) | Maltose + maltotriose -> D-glucose + Maltotetraose | cytosol | 2.4.1.25 | TW14425_RS0106975 | -
Amylomaltase (maltotetraose) | Maltose + Maltotetraose -> D-glucose + maltopentaose | cytosol | 2.4.1.25 | TW14425_RS0106975 | -
Amylomaltase (maltopentaose) | Maltose + maltopentaose -> D-glucose + Maltohexaose | cytosol | 2.4.1.25 | TW14425_RS0106975 | -
Amylomaltase (maltohexaose) | Maltose + Maltohexaose -> D-glucose + maltoheptaose | cytosol | 2.4.1.25 | TW14425_RS0106975 | -
Maltodextrin phosphorylase (maltoheptaose) | maltoheptaose + phosphate <-> D-Glucose 1-phosphate + Maltohexaose | cytosol | 2.4.1.1 | TW14425_RS0106970 | -
Maltodextrin phosphorylase (maltopentaose) | maltopentaose + phosphate <-> D-Glucose 1-phosphate + Maltotetraose | cytosol | 2.4.1.1 | TW14425_RS0106970 | -
Maltodextrin phosphorylase (maltohexaose) | Maltohexaose + phosphate <-> D-Glucose 1-phosphate + maltopentaose | cytosol | 2.4.1.1 | TW14425_RS0106970 | -
1,4-beta-D-Glucan glucohydrolase, reversible | cellobiose + H2O <-> 2 beta D-glucose | cytosol | 3.2.1.21 | TW14425_RS0119885 | -
glycogen synthase (ADPGlc) | ADP alpha-D-glucoside(2-) -> ADP + Glycogen + H+ | cytosol | 2.4.1.21 | TW14425_RS0106885 | -
glycogen phosphorylase | Glycogen + phosphate -> D-Glucose 1-phosphate | cytosol | - | TW14425_RS0106970 or TW14425_RS0106890 | -
Alpha-Glucosidase | H2O + Maltose -> 2 D-glucose | cytosol | 3.2.1.20 | TW14425_RS0108285 | -
maltose-6-phosphate hydrolase | H2O + Maltose 6-phosphate -> D-Glucose 6-phosphate + D-glucose | cytosol | 3.2.1.122 | TW14425_RS0115415 | -
alpha,alpha-trehalose-phosphate synthase (UDP-forming) | D-Glucose 6-phosphate + UDPglucose -> H+ + alpha,alpha-Trehalose 6-phosphate + UDP | cytosol | 2.4.1.15 | TW14425_RS0122135 | -
trehalose-6-phosphate hydrolase | H2O + alpha,alpha-Trehalose 6-phosphate -> D-Glucose 6-phosphate + D-glucose | cytosol | 3.2.1.93 | TW14425_RS0112285 | -
trehalose-phosphatase | H2O + alpha,alpha-Trehalose 6-phosphate -> phosphate + Trehalose | cytosol | 3.1.3.12 | TW14425_RS0122130 | -
Alpha, Alpha-Trehalase | H2O + Trehalose -> 2 D-glucose | cytosol | 3.2.1.28 | TW14425_RS0102690 or TW14425_RS0116950 | -
maltose O-acetyltransferase | Acetyl-CoA + Maltose <-> Acetyl-maltose + CoA | cytosol | 2.3.1.79 | TW14425_RS0108005 | -
UDPglucose Pyrophosphohydrolase | H2O + UDPglucose -> D-Glucose 1-phosphate + 2 H+ + UMP | cytosol | 3.6.1.45, 3.6.1.8, 3.6.1.9 | TW14425_RS0107900 | -

Genes: TW14425_RS0106975, TW14425_RS0119885, TW14425_RS0106970, TW14425_RS0106890, TW14425_RS0106885, TW14425_RS0108285, TW14425_RS0115415, TW14425_RS0108005, TW14425_RS0112285, TW14425_RS0122130, TW14425_RS0122135, TW14425_RS0102690, TW14425_RS0116950, TW14425_RS0107900

Subsystem: Starch and sucrose metabolism